One subsystem of AGORA2 Enterococcus faecalis SF28073, a genome-scale metabolic model of Enterococcus faecalis SF28073, version 2.01: 178 reactions and 183 genes (part 2 of 2).

82. Glycyl-L-phenylalanine transport via ABC system
   ATP [cytosol] + Glycylphenylalanine [extracellular space] + H2O [cytosol] -> ADP [cytosol] + Glycylphenylalanine [cytosol] + H+ [cytosol] + phosphate [cytosol]
   Genes: (UCM_RS19210 or UCM_RS13880) or (UCM_RS19200 or UCM_RS13870) or (UCM_RS13885 or UCM_RS19205) or (UCM_RS07840 or UCM_RS13610 or UCM_RS06530 or UCM_RS13865 or UCM_RS18725 or UCM_RS19185 or UCM_RS12065 or UCM_RS17700 or UCM_RS04645 or UCM_RS15160 or UCM_RS13760 or UCM_RS17705)

83. Glycyl-L-proline transport via ABC system
   ATP [cytosol] + Glycylproline [extracellular space] + H2O [cytosol] -> ADP [cytosol] + Glycylproline [cytosol] + H+ [cytosol] + phosphate [cytosol]
   Genes: (UCM_RS19210 or UCM_RS13880) or (UCM_RS19200 or UCM_RS13870) or (UCM_RS13885 or UCM_RS19205) or (UCM_RS07840 or UCM_RS19185 or UCM_RS18725 or UCM_RS13865 or UCM_RS06530 or UCM_RS13610 or UCM_RS15160 or UCM_RS04645 or UCM_RS17700 or UCM_RS12065 or UCM_RS17705 or UCM_RS13760)

84. Glycyl-L-tyrosine transport via ABC system
   ATP [cytosol] + Glycyl-L-tyrosine [extracellular space] + H2O [cytosol] -> ADP [cytosol] + Glycyl-L-tyrosine [cytosol] + H+ [cytosol] + phosphate [cytosol]
   Genes: (UCM_RS19210 or UCM_RS13880) or (UCM_RS13870 or UCM_RS19200) or (UCM_RS13885 or UCM_RS19205) or (UCM_RS13760 or UCM_RS17705 or UCM_RS12065 or UCM_RS17700 or UCM_RS04645 or UCM_RS15160 or UCM_RS13610 or UCM_RS13865 or UCM_RS06530 or UCM_RS19185 or UCM_RS18725 or UCM_RS07840)

85. Glycine Reversible Transport via Proton Symport
   Glycine [extracellular space] + H+ [extracellular space] <-> Glycine [cytosol] + H+ [cytosol]
   Genes: 1158624.3.894_7.peg

86. guanine transport in via proton symport
   Guanine [extracellular space] + H+ [extracellular space] -> Guanine [cytosol] + H+ [cytosol]

87. H2O Transport via Diffusion
   H2O [extracellular space] <-> H2O [cytosol]

88. Heme transport via ABC system, EC 3.6.3.41
   ATP [cytosol] + H2O [cytosol] + Protoheme [extracellular space] -> ADP [cytosol] + H+ [cytosol] + Protoheme [cytosol] + phosphate [cytosol]

89. Mercury (Hg+2) ABC transporter
   ATP [cytosol] + H2O [cytosol] + Hg2+ [cytosol] -> ADP [cytosol] + H+ [cytosol] + Hg2+ [extracellular space] + phosphate [cytosol]
   Genes: UCM_RS11070 or UCM_RS06330 or UCM_RS19030 or UCM_RS18500

90. L-histidine reversible transport via proton symport
   H+ [extracellular space] + L-histidine [extracellular space] <-> H+ [cytosol] + L-histidine [cytosol]

91. Hydroxymethylpyrimidine transport via ABC
   4-Amino-5-hydroxymethyl-2-methylpyrimidine [extracellular space] + ATP [cytosol] + H2O [cytosol] -> 4-Amino-5-hydroxymethyl-2-methylpyrimidine [cytosol] + ADP [cytosol] + H+ [cytosol] + phosphate [cytosol]
   Genes: 1158624.3.2358_28.peg or 1158624.3.2359_29.peg or 1158624.3.2360_26.peg

92. Hypoxanthine Transport
   Hypoxanthine [extracellular space] <-> Hypoxanthine [cytosol]
   Genes: UCM_RS19870 or UCM_RS13080

93. L-isoleucine reversible transport via proton symport
   H+ [extracellular space] + L-isoleucine [extracellular space] <-> H+ [cytosol] + L-isoleucine [cytosol]
   Genes: UCM_RS04395

94. Transport of L-Isoleucine  via Sodium Symport
   L-isoleucine [extracellular space] + Sodium [extracellular space] -> L-isoleucine [cytosol] + Sodium [cytosol]
   Genes: 1158624.3.100_27.peg

95. Lactulose transport via proton symport
   H+ [extracellular space] + Lactulose [extracellular space] <-> H+ [cytosol] + Lactulose [cytosol]

96. lactose transport via ABC system (import)
   ATP [cytosol] + H2O [cytosol] + Lactose [extracellular space] -> ADP [cytosol] + H+ [cytosol] + Lactose [cytosol] + phosphate [cytosol]

97. L-leucine reversible transport via proton symport
   H+ [extracellular space] + L-leucine [extracellular space] <-> H+ [cytosol] + L-leucine [cytosol]
   Genes: UCM_RS04395

98. Transport of L-Leucine via Sodium Symport
   L-leucine [extracellular space] + Sodium [extracellular space] -> L-leucine [cytosol] + Sodium [cytosol]
   Genes: 1158624.3.100_27.peg

99. L-lysine reversible transport via proton symport
   H+ [extracellular space] + L-lysine [extracellular space] <-> H+ [cytosol] + L-lysine [cytosol]
   Genes: 1158624.3.103_28.peg or 1158624.3.104_27.peg

100. L-Lactate Reversible Transport via Proton Symport
   H+ [extracellular space] + L-lactate [extracellular space] <-> H+ [cytosol] + L-lactate [cytosol]

101. maltohexaose transport via ABC system
   ATP [cytosol] + H2O [cytosol] + Maltohexaose [extracellular space] -> ADP [cytosol] + H+ [cytosol] + Maltohexaose [cytosol] + phosphate [cytosol]
   Genes: UCM_RS06055 or UCM_RS06050 or UCM_RS06060

102. Maltotriose transport via ABC system, EC 3.6.3
   ATP [cytosol] + H2O [cytosol] + maltotriose [extracellular space] -> ADP [cytosol] + H+ [cytosol] + maltotriose [cytosol] + phosphate [cytosol]
   Genes: UCM_RS06060 and unknown gene and UCM_RS06050 and UCM_RS06055

103. maltose transport via ABC system, EC 3.6.3.19
   ATP [cytosol] + H2O [cytosol] + Maltose [extracellular space] -> ADP [cytosol] + H+ [cytosol] + Maltose [cytosol] + phosphate [cytosol]
   Genes: (UCM_RS09545 and UCM_RS09550 and UCM_RS09555) or UCM_RS19345 or (UCM_RS06060 and UCM_RS06050 and UCM_RS06055)

104. maltose transport via PEP:Pyr PTS
   Maltose [extracellular space] + Phosphoenolpyruvate [cytosol] -> Maltose 6-phosphate [cytosol] + Pyruvate [cytosol]
   Genes: unknown gene and (UCM_RS19445 or UCM_RS15010) and (UCM_RS15010 or UCM_RS19445) and UCM_RS18275

105. L-malate reversible transport via proton symport
   H+ [extracellular space] + L-malate [extracellular space] <-> H+ [cytosol] + L-malate [cytosol]

106. mannose transport via ABC transporter
   ATP [cytosol] + H2O [cytosol] + D-Mannose [extracellular space] -> ADP [cytosol] + H+ [cytosol] + D-Mannose [cytosol] + phosphate [cytosol]

107. D-mannose transport via PEP:Pyr PTS
   D-Mannose [extracellular space] + Phosphoenolpyruvate [cytosol] -> D-Mannose 6-phosphate [cytosol] + Pyruvate [cytosol]
   Genes: (UCM_RS08590 or UCM_RS14985) or ((UCM_RS14975 or UCM_RS08605) and unknown gene and (UCM_RS14970 or UCM_RS20615 or UCM_RS08600 or UCM_RS14975 or UCM_RS17125) and UCM_RS18275 and (UCM_RS14980 or UCM_RS08595))

108. L-methionyl-L-alanine transport via ABC system
   ATP [cytosol] + H2O [cytosol] + L-methionyl-L-alanine [extracellular space] -> ADP [cytosol] + H+ [cytosol] + L-methionyl-L-alanine [cytosol] + phosphate [cytosol]
   Genes: (UCM_RS13880 or UCM_RS19210) or (UCM_RS19200 or UCM_RS13870) or (UCM_RS19205 or UCM_RS13885) or (UCM_RS13610 or UCM_RS06530 or UCM_RS13865 or UCM_RS19185 or UCM_RS18725 or UCM_RS07840 or UCM_RS13760 or UCM_RS17705 or UCM_RS12065 or UCM_RS17700 or UCM_RS04645 or UCM_RS15160)

109. D-methionine transport via ABC system
   ATP [cytosol] + H2O [cytosol] + D-Methionine [extracellular space] -> ADP [cytosol] + H+ [cytosol] + D-Methionine [cytosol] + phosphate [cytosol]
   Genes: unknown gene and (UCM_RS10630 or UCM_RS09170) and (UCM_RS10625 or UCM_RS09165 or UCM_RS14325)

110. L-methionine S-oxide transport via ABC system
   ATP [cytosol] + H2O [cytosol] + L-Methionine Sulfoxide [extracellular space] -> ADP [cytosol] + H+ [cytosol] + L-Methionine Sulfoxide [cytosol] + phosphate [cytosol]
   Genes: unknown gene and (UCM_RS09165 or UCM_RS10625 or UCM_RS14325) and (UCM_RS10630 or UCM_RS09170)

111. L-methionine R-oxide transport via ABC system
   ATP [cytosol] + H2O [cytosol] + L-methionine-R-sulfoxide [extracellular space] -> ADP [cytosol] + H+ [cytosol] + L-methionine-R-sulfoxide [cytosol] + phosphate [cytosol]
   Genes: unknown gene and (UCM_RS10630 or UCM_RS09170) and (UCM_RS09165 or UCM_RS10625 or UCM_RS14325)

112. L-methionine transport via ABC system
   ATP [cytosol] + H2O [cytosol] + L-methionine [extracellular space] -> ADP [cytosol] + H+ [cytosol] + L-methionine [cytosol] + phosphate [cytosol]
   Genes: 1158624.3.1752_24.peg or 1158624.3.1760_28.peg or 1158624.3.1762_26.peg or 1158624.3.2763_25.peg or 1158624.3.2764_24.peg or 1158624.3.2765_23.peg or 1158624.3.891_23.peg

113. Menaquinone Secretion/ Uptake (Menaquinone 8)
   Menaquinone 8 [cytosol] <-> Menaquinone 8 [extracellular space]

114. mannitol transport via PEP:Pyr PTS
   D-Mannitol [extracellular space] + Phosphoenolpyruvate [cytosol] -> D-Mannitol 1-phosphate [cytosol] + Pyruvate [cytosol]
   Genes: (UCM_RS16965 or UCM_RS16950) and (UCM_RS16940 or UCM_RS16960) and UCM_RS18275 and (UCM_RS16960 or UCM_RS16940) and unknown gene

115. manganese transport via ABC system, EC 3.6.3.35
   ATP [cytosol] + H2O [cytosol] + Mn2+ [extracellular space] -> ADP [cytosol] + H+ [cytosol] + Mn2+ [cytosol] + phosphate [cytosol]
   Genes: (UCM_RS17715 or UCM_RS09135) and unknown gene and (UCM_RS17725 or UCM_RS09145) and (UCM_RS09140 or UCM_RS17720)

116. manganese transport in via proton symport
   H+ [extracellular space] + Mn2+ [extracellular space] -> H+ [cytosol] + Mn2+ [cytosol]
   Genes: UCM_RS04630 or UCM_RS08355

117. Menaquinone 7 secretion
   Menaquinone 7 [cytosol] -> Menaquinone 7 [extracellular space]

118. Transport of Thf, Extracellular
   5-Methyltetrahydrofolate [cytosol] -> 5-Methyltetrahydrofolate [extracellular space]

119. Nicotinic acid transport in via ABC transporter
   ATP [cytosol] + H2O [cytosol] + Nicotinate [extracellular space] -> ADP [cytosol] + H+ [cytosol] + Nicotinate [cytosol] + phosphate [cytosol]
   Genes: 1158624.3.729.peg

120. Sodium Proton Antiporter (H:Na Is 1:1)
   H+ [extracellular space] + Sodium [cytosol] <-> H+ [cytosol] + Sodium [extracellular space]
   Genes: (UCM_RS16685 or UCM_RS06815) or ((UCM_RS06815 or UCM_RS16685) and unknown gene)

121. Transport of Ammonium ion, EC 3.2.1.18
   Ammonium [extracellular space] <-> Ammonium [cytosol]

122. NMN permease
   NMN [extracellular space] -> NMN [cytosol]
   Genes: 1158624.3.540_8.peg

123. O2 transport in via diffusion
   O2 [extracellular space] -> O2 [cytosol]

124. Lead (Pb+2) ABC transporter
   ATP [cytosol] + H2O [cytosol] + Lead [cytosol] -> ADP [cytosol] + H+ [cytosol] + Lead [extracellular space] + phosphate [cytosol]
   Genes: UCM_RS18500 or UCM_RS19030 or UCM_RS06330 or UCM_RS11070

125. phosphate transport via ABC system, EC 3.6.3.27
   ATP [cytosol] + H2O [cytosol] + phosphate [extracellular space] -> ADP [cytosol] + H+ [cytosol] + 2 phosphate [cytosol]
   Genes: (UCM_RS07670 or UCM_RS07675) and UCM_RS07680 and UCM_RS07685 and (UCM_RS07690 or UCM_RS07430)

126. Transport of Orthophosphate, EC 3.2.1.18
   H+ [extracellular space] + phosphate [extracellular space] <-> H+ [cytosol] + phosphate [cytosol]
   Genes: UCM_RS10350

127. Pantothenate transport via ECF transporter
   ATP [cytosol] + H2O [cytosol] + (R)-Pantothenate [extracellular space] -> ADP [cytosol] + H+ [cytosol] + phosphate [cytosol] + (R)-Pantothenate [cytosol]

128. Diphosphate export via proton symport
   H+ [cytosol] + Diphosphate [cytosol] -> H+ [extracellular space] + Diphosphate [extracellular space]
   Genes: UCM_RS10350

129. L-proline transport via ABC system
   ATP [cytosol] + H2O [cytosol] + L-proline [extracellular space] -> ADP [cytosol] + H+ [cytosol] + phosphate [cytosol] + L-proline [cytosol]
   Genes: UCM_RS18095 or UCM_RS18100

130. Putrescine-ABC transport, EC 3.6.3.31
   ATP [cytosol] + H2O [cytosol] + Putrescine [extracellular space] -> ADP [cytosol] + H+ [cytosol] + phosphate [cytosol] + Putrescine [cytosol]
   Genes: (UCM_RS05430 or UCM_RS11185) and unknown gene and (UCM_RS11180 or UCM_RS05440) and (UCM_RS11190 or UCM_RS05425) and unknown gene and (UCM_RS05435 or UCM_RS11195) and unknown gene

131. Pyridoxamine transport via ECF transporter
   ATP [cytosol] + H2O [cytosol] + Pyridoxamine [extracellular space] -> ADP [cytosol] + H+ [cytosol] + phosphate [cytosol] + Pyridoxamine [cytosol]

132. Pyridoxine transport via ECF transporter
   ATP [cytosol] + H2O [cytosol] + Pyridoxine [extracellular space] -> ADP [cytosol] + H+ [cytosol] + phosphate [cytosol] + Pyridoxine [cytosol]

133. Pyridoxal transport via ECF transporter
   ATP [cytosol] + H2O [cytosol] + Pyridoxal [extracellular space] -> ADP [cytosol] + H+ [cytosol] + phosphate [cytosol] + Pyridoxal [cytosol]

134. Ubiquinone-8 uptake via ABC transporter
   ATP [cytosol] + H2O [cytosol] + Ubiquinone-8 [extracellular space] -> ADP [cytosol] + H+ [cytosol] + phosphate [cytosol] + Ubiquinone-8 [cytosol]

135. beta-glucuronidase reaction product export R406
   R406 [cytosol] -> R406 [extracellular space]

136. R788 (Fostamatinib) transport in via proton symport
   H+ [extracellular space] + R788 (Fostamatinib) [extracellular space] -> H+ [cytosol] + R788 (Fostamatinib) [cytosol]

137. riboflavin transport in via proton symport
   H+ [extracellular space] + Riboflavin [extracellular space] -> H+ [cytosol] + Riboflavin [cytosol]
   Genes: UCM_RS06655

138. Postulated Transport Reaction
   Riboflavin [extracellular space] <-> Riboflavin [cytosol]
   Genes: 1158624.3.1161.peg

139. Riboflavin Transport (ATP Dependent)
   ATP [cytosol] + H2O [cytosol] + Riboflavin [extracellular space] -> ADP [cytosol] + H+ [cytosol] + phosphate [cytosol] + Riboflavin [cytosol]
   Genes: 1158624.3.1254.peg

140. salicin transport via PEP:Pyr PTS
   Phosphoenolpyruvate [cytosol] + Salicin [extracellular space] -> Pyruvate [cytosol] + Salicin 6-phosphate [cytosol]
   Genes: (UCM_RS10945 or UCM_RS06970 or UCM_RS16565) and unknown gene and UCM_RS18275 and (UCM_RS16565 or UCM_RS10945 or UCM_RS06970) and (UCM_RS06970 or UCM_RS10945 or UCM_RS16565)

141. D sorbitol transport via PEPPyr PTS
   Phosphoenolpyruvate [cytosol] + D-glucitol [extracellular space] -> Pyruvate [cytosol] + D-Sorbitol 6-phosphate [cytosol]
   Genes: UCM_RS14750 and UCM_RS18275 and unknown gene and UCM_RS14740 and unknown gene

142. L-serine reversible transport via proton symport
   H+ [extracellular space] + L-serine [extracellular space] <-> H+ [cytosol] + L-serine [cytosol]

143. sulfate transport in via proton symport
   H+ [extracellular space] + sulfate [extracellular space] <-> H+ [cytosol] + sulfate [cytosol]
   Genes: UCM_RS19255

144. spermidine transport via ABC system, EC 3.6.3.31
   ATP [cytosol] + H2O [cytosol] + Spermidine [extracellular space] -> ADP [cytosol] + H+ [cytosol] + phosphate [cytosol] + Spermidine [cytosol]
   Genes: (UCM_RS11195 or UCM_RS05435) and unknown genes and (UCM_RS11190 or UCM_RS05425) and unknown gene and (UCM_RS05430 or UCM_RS11185) and (UCM_RS11180 or UCM_RS05440)

145. succinate transport via proton symport
   H+ [extracellular space] + Succinate [extracellular space] <-> H+ [cytosol] + Succinate [cytosol]

146. sucrose transport via PEP:Pyr PTS, EC 2.7.1.69
   Phosphoenolpyruvate [cytosol] + Sucrose [extracellular space] -> Pyruvate [cytosol] + Sucrose 6-phosphate [cytosol]
   Genes: (UCM_RS15835 or UCM_RS10315 or UCM_RS06940) and (UCM_RS06940 or UCM_RS15835 or UCM_RS10315) and UCM_RS18275 and unknown gene

147. Tetrahydrofolate secretion
   5,6,7,8-Tetrahydrofolate [cytosol] -> 5,6,7,8-Tetrahydrofolate [extracellular space]

148. thiamine transport via ABC system
   ATP [cytosol] + H2O [cytosol] + Thiamin [extracellular space] -> ADP [cytosol] + H+ [cytosol] + phosphate [cytosol] + Thiamin [cytosol]
   Genes: 1158624.3.2626.peg

149. Thiamine Transport in via Proton Antiport
   H+ [cytosol] + Thiamin [extracellular space] <-> H+ [extracellular space] + Thiamin [cytosol]
   Genes: UCM_RS14595

150. L-threonine reversible transport via proton symport
   H+ [extracellular space] + L-threonine [extracellular space] <-> H+ [cytosol] + L-threonine [cytosol]

151. Trimethylamine N-oxide transport via proton symport, reversible
   H+ [extracellular space] + Trimethylamine N-oxide [extracellular space] <-> H+ [cytosol] + Trimethylamine N-oxide [cytosol]

152. Trimethylamine transport via proton symport, reversible
   H+ [extracellular space] + trimethylamine [extracellular space] <-> H+ [cytosol] + trimethylamine [cytosol]

153. trehalose transport via PEP:Pyr PTS, EC 2.7.1.69
   Phosphoenolpyruvate [cytosol] + Trehalose [extracellular space] -> Pyruvate [cytosol] + alpha,alpha-Trehalose 6-phosphate [cytosol]
   Genes: UCM_RS09505 and UCM_RS18275 and UCM_RS09505 and unknown gene

154. L-tryptophan reversible transport via proton symport
   H+ [extracellular space] + L-tryptophan [extracellular space] <-> H+ [cytosol] + L-tryptophan [cytosol]

155. Tyramine transport in via proton symport reversible
   H+ [extracellular space] + Tyramine [extracellular space] <-> H+ [cytosol] + Tyramine [cytosol]

156. L-tyrosine reversible transport via proton symport
   H+ [extracellular space] + L-tyrosine [extracellular space] <-> H+ [cytosol] + L-tyrosine [cytosol]
   Genes: 1158624.3.439.peg

157. uracil transport in via proton symport
   H+ [extracellular space] + uracil [extracellular space] -> H+ [cytosol] + uracil [cytosol]
   Genes: UCM_RS14595 or UCM_RS07505

158. L-valine reversible transport via proton symport
   H+ [extracellular space] + L-valine [extracellular space] <-> H+ [cytosol] + L-valine [cytosol]
   Genes: UCM_RS04395

159. L-Valine Transport in via Sodium Symport
   Sodium [extracellular space] + L-valine [extracellular space] -> Sodium [cytosol] + L-valine [cytosol]
   Genes: 1158624.3.100_27.peg

160. xanthine transport in via proton symport
   H+ [extracellular space] + Xanthine [extracellular space] -> H+ [cytosol] + Xanthine [cytosol]
   Genes: 1158624.3.1908.peg

161. zinc transport via ABC system, EC 3.6.3.5
   ATP [cytosol] + H2O [cytosol] + Zinc [extracellular space] -> ADP [cytosol] + H+ [cytosol] + phosphate [cytosol] + Zinc [cytosol]
   Genes: UCM_RS15135 and UCM_RS15140 and UCM_RS15130

162. Major Facilitator (Mfs) Tcdb:2.A.18.6.3
   L-glutamate [extracellular space] + Sodium [extracellular space] -> L-glutamate [cytosol] + Sodium [cytosol]
   Genes: UCM_RS16845

163. Major Facilitator(MFS) TCDB:2.A.1.14.6
   Chloride [extracellular space] <-> Chloride [cytosol]

164. 7-Aminoclonazepam transport, reversible, hypothetical reaction
   7-Aminoclonazepam [extracellular space] <-> 7-Aminoclonazepam [cytosol]

165. 7-Amino Nitrozepam transport, reversible, hypothetical reaction
   7-Amino Nitrozepam [extracellular space] <-> 7-Amino Nitrozepam [cytosol]

166. Chloramphenicol transport, reversible, hypothetical reaction
   Chloramphenicol [extracellular space] <-> Chloramphenicol [cytosol]

167. Clonazepam transport, reversible, hypothetical reaction
   Clonazepam [extracellular space] <-> Clonazepam [cytosol]

168. Nitrosochloramphenicol transport, reversible, hypothetical reaction
   Nitrosochloramphenicol [extracellular space] <-> Nitrosochloramphenicol [cytosol]

169. Nitrazepam transport, reversible, hypothetical reaction
   Nitrazepam, Benzalin, Neozepam [extracellular space] <-> Nitrazepam, Benzalin, Neozepam [cytosol]

170. Copper transport via ABC system, EC 3.6.3.4
   ATP [cytosol] + Cu2+ [extracellular space] + H2O [cytosol] -> ADP [cytosol] + Cu2+ [cytosol] + H+ [cytosol] + phosphate [cytosol]
   Genes: UCM_RS11070 or UCM_RS06330 or UCM_RS19030 or UCM_RS16695 or UCM_RS18500

171. Copper export via ATPase, EC 3.6.3, 3.6.3.4
   ATP [cytosol] + Cu2+ [cytosol] + H2O [cytosol] -> ADP [cytosol] + Cu2+ [extracellular space] + H+ [cytosol] + phosphate [cytosol]
   Genes: UCM_RS19030 or UCM_RS16695 or UCM_RS18500 or UCM_RS06330 or UCM_RS11070

172. potassium transport via uniport reversible (facilitated diffusion)
   potassium [extracellular space] <-> potassium [cytosol]

173. potassium proton antiporter irreversible
   H+ [extracellular space] + potassium [cytosol] -> H+ [cytosol] + potassium [extracellular space]
   Genes: UCM_RS16680 or UCM_RS12695

174. ammonium transport out via K+ antiport
   potassium [cytosol] + Ammonium [extracellular space] -> potassium [extracellular space] + Ammonium [cytosol]
   Genes: UCM_RS17515

175. magnesium transport via ABC system, EC 3.6.3.2
   ATP [cytosol] + H2O [cytosol] + magnesium [extracellular space] -> ADP [cytosol] + H+ [cytosol] + magnesium [cytosol] + phosphate [cytosol]

176. magnesium transport in/out via permease (no H+)
   magnesium [cytosol] <-> magnesium [extracellular space]
   Genes: UCM_RS19595

177. D-ribose transport out via ABC system
   ATP [cytosol] + H2O [cytosol] + D-ribose [cytosol] -> ADP [cytosol] + H+ [cytosol] + phosphate [cytosol] + D-ribose [extracellular space]
   Genes: unknown gene and UCM_RS13220 and unknown genes

178. D-ribose transport via ABC system, EC 3.6.3.17
   ATP [cytosol] + H2O [cytosol] + D-ribose [extracellular space] -> ADP [cytosol] + H+ [cytosol] + phosphate [cytosol] + D-ribose [cytosol]
   Genes: unknown genes and UCM_RS13220 and unknown gene) or UCM_RS13215

Subsystem: Transport, extracellular